A KEGG organism pathway
Organism: Neoasaia chiangmaiensis (Prokaryotes > Bacteria > Alphaproteobacteria > Neoasaia)
The steps and any description are KEGG's general ones. This genome's genes are matched to them by orthology.

Reaction sequence 1
1. beta-D-Glucose 6-phosphate => D-Glucono-1,5-lactone 6-phosphate. beta-D-Glucose 6-phosphate + NADP+ <=> D-Glucono-1,5-lactone 6-phosphate + NADPH + H+ (R02736, EC 1.1.1.363, 1.1.1.49). Catalysed by glucose-6-phosphate 1-dehydrogenase: A0U93_01360, A0U93_04830, A0U93_12835. Alternatively: beta-D-Glucose 6-phosphate + NAD+ <=> D-Glucono-1,5-lactone 6-phosphate + NADH + H+ (R10907, EC 1.1.1.363). Catalysed by glucose-6-phosphate 1-dehydrogenase: A0U93_01360, A0U93_04830, A0U93_12835.
2. D-Glucono-1,5-lactone 6-phosphate => 6-Phospho-D-gluconate. D-Glucono-1,5-lactone 6-phosphate + H2O <=> 6-Phospho-D-gluconate (R02035, EC 3.1.1.31). Catalysed by 6-phosphogluconolactonase: A0U93_04820; 6-phosphogluconolactonase: A0U93_02670.
3. 6-Phospho-D-gluconate => D-Ribulose 5-phosphate. 6-Phospho-D-gluconate + NADP+ <=> D-Ribulose 5-phosphate + CO2 + NADPH + H+ (R01528, EC 1.1.1.44). Catalysed by 6-phosphogluconate dehydrogenase: A0U93_04835. Alternatively: 6-Phospho-D-gluconate + NAD+ <=> D-Ribulose 5-phosphate + CO2 + NADH + H+ (R10221, EC 1.1.1.343). Catalysed by 6-phosphogluconate dehydrogenase: A0U93_04835.
4. D-Ribulose 5-phosphate <=> D-Xylulose 5-phosphate (R01529, EC 5.1.3.1). Catalysed by ribulose-phosphate 3-epimerase: A0U93_14835.
5. From the product of step 3: D-Ribulose 5-phosphate <=> D-Ribose 5-phosphate. D-Ribose 5-phosphate <=> D-Ribulose 5-phosphate (R01056, EC 5.3.1.6). Catalysed by ribose 5-phosphate isomerase A: A0U93_04815.
6. D-Ribose 5-phosphate + D-Xylulose 5-phosphate <=> Sedoheptulose 7-phosphate + D-Glyceraldehyde 3-phosphate. Sedoheptulose 7-phosphate + D-Glyceraldehyde 3-phosphate <=> D-Ribose 5-phosphate + D-Xylulose 5-phosphate (R01641, EC 2.2.1.1). Catalysed by transketolase: A0U93_04845.
7. Sedoheptulose 7-phosphate + D-Glyceraldehyde 3-phosphate <=> D-Erythrose 4-phosphate + D-Fructose 6-phosphate (R08575, EC 2.2.1.2). Catalysed by transaldolase: A0U93_03950; transaldolase / glucose-6-phosphate isomerase: A0U93_04840.
8. D-Erythrose 4-phosphate + D-Xylulose 5-phosphate <=> D-Fructose 6-phosphate + D-Glyceraldehyde 3-phosphate. D-Fructose 6-phosphate + D-Glyceraldehyde 3-phosphate <=> D-Erythrose 4-phosphate + D-Xylulose 5-phosphate (R01067, EC 2.2.1.1). Catalysed by transketolase: A0U93_04845.
9. D-Fructose 6-phosphate <=> alpha-D-Glucose 6-phosphate. alpha-D-Glucose 6-phosphate <=> D-Fructose 6-phosphate (R13199, EC 5.3.1.9). Catalysed by transaldolase / glucose-6-phosphate isomerase: A0U93_04840.
10. alpha-D-Glucose 6-phosphate <=> beta-D-Glucose 6-phosphate (R02739, EC 5.3.1.9). Catalysed by transaldolase / glucose-6-phosphate isomerase: A0U93_04840.

Reaction sequence 2
1. Glycerone phosphate <=> D-Glyceraldehyde 3-phosphate. D-Glyceraldehyde 3-phosphate <=> Glycerone phosphate (R01015, EC 5.3.1.1). Catalysed by triosephosphate isomerase (TIM): A0U93_04680.
2. D-Glyceraldehyde 3-phosphate <=> 3-Phospho-D-glyceroyl phosphate. D-Glyceraldehyde 3-phosphate + Orthophosphate + NAD+ <=> 3-Phospho-D-glyceroyl phosphate + NADH + H+ (R01061, EC 1.2.1.12). Catalysed by glyceraldehyde 3-phosphate dehydrogenase (phosphorylating): gapA (A0U93_01955).
3. 3-Phospho-D-glyceroyl phosphate <=> 3-Phospho-D-glycerate. ATP + 3-Phospho-D-glycerate <=> ADP + 3-Phospho-D-glyceroyl phosphate (R01512, EC 2.7.2.3). Catalysed by phosphoglycerate kinase: pgk (A0U93_01950).
4. 3-Phospho-D-glycerate <=> 2-Phospho-D-glycerate. 2-Phospho-D-glycerate <=> 3-Phospho-D-glycerate (R01518, EC 5.4.2.12). Catalysed by 2,3-bisphosphoglycerate-independent phosphoglycerate mutase: A0U93_06055.
5. 2-Phospho-D-glycerate <=> Phosphoenolpyruvate. 2-Phospho-D-glycerate <=> Phosphoenolpyruvate + H2O (R00658, EC 4.2.1.11). Catalysed by enolase 1/2/3: eno (A0U93_04710).
6. Phosphoenolpyruvate => Pyruvate. ATP + Pyruvate <=> ADP + Phosphoenolpyruvate (R00200, EC 2.7.1.40). Catalysed by pyruvate kinase: A0U93_07590.

Reaction sequence 3
1. beta-D-Glucose 6-phosphate => D-Glucono-1,5-lactone 6-phosphate. Reaction R02736 (A0U93_01360, A0U93_04830, A0U93_12835), as in step 1 of reaction sequence 1.
2. D-Glucono-1,5-lactone 6-phosphate => 6-Phospho-D-gluconate. Reaction R02035 (A0U93_04820, A0U93_02670), as in step 2 of reaction sequence 1.
3. 6-Phospho-D-gluconate => 2-Dehydro-3-deoxy-6-phospho-D-gluconate. 6-Phospho-D-gluconate <=> 2-Dehydro-3-deoxy-6-phospho-D-gluconate + H2O (R02036, EC 4.2.1.12). Catalysed by phosphogluconate dehydratase: A0U93_13095.
4. 2-Dehydro-3-deoxy-6-phospho-D-gluconate <=> D-Glyceraldehyde 3-phosphate + Pyruvate (R05605, EC 4.1.2.14). Catalysed by 2-dehydro-3-deoxyphosphogluconate aldolase / (4S)-4-hydroxy-2-oxoglutarate aldolase: A0U93_13100.

Reaction sequence 4
1. Glycine + Lipoylprotein <=> [Protein]-S8-aminomethyldihydrolipoyllysine + CO2 (R03425, EC 1.4.4.2). Catalysed by glycine cleavage system P protein (glycine dehydrogenase): A0U93_07450.
2. [Protein]-S8-aminomethyldihydrolipoyllysine + Tetrahydrofolate <=> Dihydrolipoylprotein + 5,10-Methylenetetrahydrofolate + Ammonia (R04125, EC 2.1.2.10). Catalysed by glycine cleavage system T protein (aminomethyltransferase): gcvT (A0U93_07440).
3. Dihydrolipoylprotein => Lipoylprotein. Dihydrolipoylprotein + NAD+ <=> Lipoylprotein + NADH + H+ (R03815, EC 1.8.1.4). Catalysed by dihydrolipoyl dehydrogenase: A0U93_01185, A0U93_04635.
4. From the substrate of step 2: Glycine + Tetrahydrofolate => Ammonia + 5,10-Methylenetetrahydrofolate. Glycine + Tetrahydrofolate + NAD+ <=> 5,10-Methylenetetrahydrofolate + Ammonia + CO2 + NADH + H+ (R01221, EC 1.4.1.27). Catalysed by glycine cleavage system P protein (glycine dehydrogenase): A0U93_07450; dihydrolipoyl dehydrogenase: A0U93_01185, A0U93_04635; glycine cleavage system T protein (aminomethyltransferase): gcvT; glycine cleavage system H protein: A0U93_07445.

Reaction sequence 5
1. 3-Phospho-D-glycerate => 3-Phosphonooxypyruvate. 3-Phospho-D-glycerate + NAD+ <=> 3-Phosphonooxypyruvate + NADH + H+ (R01513, EC 1.1.1.95). Catalysed by D-3-phosphoglycerate dehydrogenase / 2-oxoglutarate reductase: A0U93_03140.
2. 3-Phosphonooxypyruvate => O-Phospho-L-serine. O-Phospho-L-serine + 2-Oxoglutarate <=> 3-Phosphonooxypyruvate + L-Glutamate (R04173, EC 2.6.1.52). Catalysed by phosphoserine aminotransferase: A0U93_05650.
3. O-Phospho-L-serine => L-Serine. O-Phospho-L-serine + H2O <=> L-Serine + Orthophosphate (R00582, EC 3.1.3.3). Catalysed by phosphoserine phosphatase: A0U93_13385.

Reaction sequence 6
1. Oxaloacetate + Acetyl-CoA <=> Citrate. Citrate + CoA <=> Acetyl-CoA + H2O + Oxaloacetate (R00351, EC 2.3.3.1). Catalysed by citrate synthase: gltA (A0U93_04080).
2. Citrate => Isocitrate. Citrate <=> cis-Aconitate + H2O (R01325, EC 4.2.1.3). Catalysed by aconitate hydratase A / 2-methylisocitrate dehydratase: A0U93_14715. Then: Isocitrate <=> cis-Aconitate + H2O (R01900, EC 4.2.1.3). Catalysed by aconitate hydratase A / 2-methylisocitrate dehydratase: A0U93_14715. Alternatively: Citrate <=> Isocitrate (R01324, EC 4.2.1.3). Catalysed by aconitate hydratase A / 2-methylisocitrate dehydratase: A0U93_14715.
3. Isocitrate <=> 2-Oxoglutarate. Isocitrate + NAD+ <=> 2-Oxoglutarate + CO2 + NADH + H+ (R00709, EC 1.1.1.41). Catalysed by isocitrate dehydrogenase (NAD+): A0U93_02080.

Reaction sequence 7
1. L-Serine => O-Acetyl-L-serine. L-Serine + Acetyl-CoA <=> O-Acetyl-L-serine + CoA (R00586, EC 2.3.1.30). Catalysed by serine O-acetyltransferase: A0U93_11880.
2. O-Acetyl-L-serine + Hydrogen sulfide => L-Cysteine. O-Acetyl-L-serine + Hydrogen sulfide <=> L-Cysteine + Acetate (R00897, EC 2.5.1.47). Catalysed by cysteine synthase: A0U93_01480, A0U93_07070.

Reaction sequence 8 (genes listed for only part of it)
1. CO2 + D-Ribulose 1,5-bisphosphate => 3-Phospho-D-glycerate. Reaction R00024. No gene is listed for this step.
2. 3-Phospho-D-glycerate <=> 3-Phospho-D-glyceroyl phosphate. Reaction R01512 (pgk), as in step 3 of reaction sequence 2.
3. 3-Phospho-D-glyceroyl phosphate <=> D-Glyceraldehyde 3-phosphate. Reaction R01061 (gapA), as in step 2 of reaction sequence 2.
4. D-Glyceraldehyde 3-phosphate <=> Glycerone phosphate. Reaction R01015 (A0U93_04680), as in step 1 of reaction sequence 2.
5. D-Glyceraldehyde 3-phosphate + Glycerone phosphate <=> D-Fructose 1,6-bisphosphate. D-Fructose 1,6-bisphosphate <=> Glycerone phosphate + D-Glyceraldehyde 3-phosphate (R01068, EC 4.1.2.13). Catalysed by fructose-bisphosphate aldolase, class I: A0U93_07725.
6. D-Fructose 1,6-bisphosphate => D-Fructose 6-phosphate. D-Fructose 1,6-bisphosphate + H2O <=> D-Fructose 6-phosphate + Orthophosphate (R00762, EC 3.1.3.11). Catalysed by fructose-1,6-bisphosphatase II / sedoheptulose-1,7-bisphosphatase: glpX (A0U93_09880).
7. D-Fructose 6-phosphate + D-Glyceraldehyde 3-phosphate <=> D-Erythrose 4-phosphate + D-Xylulose 5-phosphate. Reaction R01067 (A0U93_04845), as in step 8 of reaction sequence 1.
8. D-Erythrose 4-phosphate + Glycerone phosphate => Sedoheptulose 1,7-bisphosphate. Sedoheptulose 1,7-bisphosphate <=> Glycerone phosphate + D-Erythrose 4-phosphate (R01829, EC 4.1.2.13). Catalysed by fructose-bisphosphate aldolase, class I: A0U93_07725.
9. From the product of step 7: D-Erythrose 4-phosphate + D-Fructose 6-phosphate <=> Sedoheptulose 7-phosphate + D-Glyceraldehyde 3-phosphate. Reaction R08575 (A0U93_03950, A0U93_04840), as in step 7 of reaction sequence 1.
10. From the product of step 8: Sedoheptulose 1,7-bisphosphate => Sedoheptulose 7-phosphate. Sedoheptulose 1,7-bisphosphate + H2O <=> Sedoheptulose 7-phosphate + Orthophosphate (R01845, EC 3.1.3.11, 3.1.3.37). Catalysed by fructose-1,6-bisphosphatase II / sedoheptulose-1,7-bisphosphatase: glpX.
11. Sedoheptulose 7-phosphate + D-Glyceraldehyde 3-phosphate <=> D-Ribose 5-phosphate + D-Xylulose 5-phosphate. Reaction R01641 (A0U93_04845), as in step 6 of reaction sequence 1.
12. D-Ribose 5-phosphate <=> D-Ribulose 5-phosphate. Reaction R01056 (A0U93_04815), as in step 5 of reaction sequence 1.
13. From the product of step 11: D-Xylulose 5-phosphate <=> D-Ribulose 5-phosphate. Reaction R01529 (A0U93_14835), as in step 4 of reaction sequence 1.
14. D-Ribulose 5-phosphate => D-Ribulose 1,5-bisphosphate. Reaction R01523. No gene is listed for this step.

Reaction sequence 9 (genes listed for only part of it)
1. Acetyl-CoA + Oxaloacetate <=> Citrate. Reaction R00351 (gltA), as in step 1 of reaction sequence 6.
2. Citrate => Isocitrate. Reaction R01325 (A0U93_14715), as in step 2 of reaction sequence 6. Then: Reaction R01900 (A0U93_14715), as in step 2 of reaction sequence 6. Alternatively: Reaction R01324 (A0U93_14715), as in step 2 of reaction sequence 6.
3. Isocitrate <=> 2-Oxoglutarate. Reaction R00709 (A0U93_02080), as in step 3 of reaction sequence 6.
4. 2-Oxoglutarate + Enzyme N6-(lipoyl)lysine => [Dihydrolipoyllysine-residue succinyltransferase] S-succinyldihydrolipoyllysine. 2-Oxoglutarate + Thiamin diphosphate <=> 3-Carboxy-1-hydroxypropyl-ThPP + CO2 (R00621, EC 1.2.4.2). Catalysed by 2-oxoglutarate dehydrogenase E1 component: sucA (A0U93_12190). Then: 3-Carboxy-1-hydroxypropyl-ThPP + Enzyme N6-(lipoyl)lysine <=> [Dihydrolipoyllysine-residue succinyltransferase] S-succinyldihydrolipoyllysine + Thiamin diphosphate (R03316, EC 1.2.4.2). Catalysed by 2-oxoglutarate dehydrogenase E1 component: sucA. Alternatively: 2-Oxoglutarate + Enzyme N6-(lipoyl)lysine <=> [Dihydrolipoyllysine-residue succinyltransferase] S-succinyldihydrolipoyllysine + CO2 (R01700, EC 1.2.4.2). Catalysed by 2-oxoglutarate dehydrogenase E1 component: sucA.
5. [Dihydrolipoyllysine-residue succinyltransferase] S-succinyldihydrolipoyllysine => Succinyl-CoA + Enzyme N6-(dihydrolipoyl)lysine. Succinyl-CoA + Enzyme N6-(dihydrolipoyl)lysine <=> CoA + [Dihydrolipoyllysine-residue succinyltransferase] S-succinyldihydrolipoyllysine (R02570, EC 2.3.1.61). Catalysed by 2-oxoglutarate dehydrogenase E2 component (dihydrolipoamide succinyltransferase): A0U93_01180.
6. Enzyme N6-(dihydrolipoyl)lysine => Enzyme N6-(lipoyl)lysine. Enzyme N6-(dihydrolipoyl)lysine + NAD+ <=> Enzyme N6-(lipoyl)lysine + NADH + H+ (R07618, EC 1.8.1.4). Catalysed by dihydrolipoyl dehydrogenase: A0U93_01185, A0U93_04635.
7. Succinyl-CoA <=> Succinate. Reaction R00405 or R00432 or R00727 or R10343. No gene is listed for this step.
8. Succinate <=> Fumarate. Quinone + Succinate <=> Hydroquinone + Fumarate (R02164, EC 1.3.5.1). Catalysed by succinate dehydrogenase flavoprotein subunit: A0U93_11140; succinate dehydrogenase iron-sulfur subunit: A0U93_11135; succinate dehydrogenase cytochrome b subunit: A0U93_11150; succinate dehydrogenase membrane anchor subunit: A0U93_11145.
9. Fumarate <=> (S)-Malate. (S)-Malate <=> Fumarate + H2O (R01082, EC 4.2.1.2). Catalysed by fumarate hydratase, class II: fumC (A0U93_11125).
10. (S)-Malate => Oxaloacetate. (S)-Malate + Quinone <=> Oxaloacetate + Hydroquinone (R00361, EC 1.1.5.4). Catalysed by malate dehydrogenase (quinone): A0U93_01195.

Further reactions
* Acetyl-CoA => Malonyl-CoA. ATP + Acetyl-CoA + HCO3- <=> ADP + Orthophosphate + Malonyl-CoA (R00742, EC 6.4.1.2). Catalysed by acetyl-CoA carboxylase, biotin carboxylase subunit: A0U93_14690; acetyl-CoA carboxylase carboxyl transferase subunit alpha: A0U93_10720; acetyl-CoA carboxylase carboxyl transferase subunit beta: A0U93_08650; acetyl-CoA carboxylase biotin carboxyl carrier protein: A0U93_14685.
* Phosphoenolpyruvate => Oxaloacetate. Orthophosphate + Oxaloacetate <=> H2O + Phosphoenolpyruvate + CO2 (R00345, EC 4.1.1.31). Catalysed by phosphoenolpyruvate carboxylase: A0U93_03055.
* alpha-D-Glucose => alpha-D-Glucose 6-phosphate. ATP + alpha-D-Glucose <=> ADP + alpha-D-Glucose 6-phosphate (R01786, EC 2.7.1.2). Catalysed by glucokinase: A0U93_02250.
* Hydrogen peroxide => Oxygen. 2 Hydrogen peroxide <=> Oxygen + 2 H2O (R00009, EC 1.11.1.6). Catalysed by catalase: A0U93_14905, A0U93_15040.
* Glycine => L-Serine. 5,10-Methylenetetrahydrofolate + Glycine + H2O <=> Tetrahydrofolate + L-Serine (R00945, EC 2.1.2.1). Catalysed by glycine hydroxymethyltransferase: glyA (A0U93_04535).
* (S)-Malate <=> Pyruvate. (S)-Malate + NAD+ <=> Pyruvate + CO2 + NADH + H+ (R00214, EC 1.1.1.38). Catalysed by malate dehydrogenase (oxaloacetate-decarboxylating): A0U93_11130.
* Acetate <=> Acetyl phosphate. ATP + Acetate <=> ADP + Acetyl phosphate (R00315, EC 2.7.2.1). Catalysed by acetate kinase: A0U93_13905.
* Acetate => Acetyl-CoA. ATP + Acetate + CoA <=> AMP + Diphosphate + Acetyl-CoA (R00235, EC 6.2.1.1). Catalysed by acetyl-CoA synthetase: A0U93_01130.
* 10-Formyltetrahydrofolate => 5,10-Methenyltetrahydrofolate. 5,10-Methenyltetrahydrofolate + H2O <=> 10-Formyltetrahydrofolate + H+ (R01655, EC 3.5.4.9). Catalysed by methylenetetrahydrofolate dehydrogenase (NADP+) / methenyltetrahydrofolate cyclohydrolase: A0U93_08245.
* 5,10-Methenyltetrahydrofolate => 5,10-Methylenetetrahydrofolate. 5,10-Methylenetetrahydrofolate + NADP+ <=> 5,10-Methenyltetrahydrofolate + NADPH (R01220, EC 1.5.1.5). Catalysed by methylenetetrahydrofolate dehydrogenase (NADP+) / methenyltetrahydrofolate cyclohydrolase: A0U93_08245.
* D-Ribose 5-phosphate <=> 5-Phospho-alpha-D-ribose 1-diphosphate. ATP + D-Ribose 5-phosphate <=> AMP + 5-Phospho-alpha-D-ribose 1-diphosphate (R01049, EC 2.7.6.1). Catalysed by ribose-phosphate pyrophosphokinase: A0U93_09245.
* (Z)-But-2-ene-1,2,3-tricarboxylate <=> (2S,3R)-3-Hydroxybutane-1,2,3-tricarboxylate. (2S,3R)-3-Hydroxybutane-1,2,3-tricarboxylate <=> (Z)-But-2-ene-1,2,3-tricarboxylate + H2O (R04425, EC 4.2.1.99). Catalysed by aconitate hydratase A / 2-methylisocitrate dehydratase: A0U93_14715.
* Pyruvate => Acetyl-CoA. Pyruvate + CoA + NAD+ <=> Acetyl-CoA + CO2 + NADH + H+ (R00209, EC 1.2.1.104). Catalysed by pyruvate dehydrogenase E1 component subunit alpha: A0U93_04650; pyruvate dehydrogenase E1 component subunit beta: A0U93_04645; dihydrolipoyl dehydrogenase: A0U93_01185, A0U93_04635; pyruvate dehydrogenase E2 component (dihydrolipoyllysine-residue acetyltransferase): A0U93_04640.
* (S)-3-Hydroxybutanoyl-CoA <=> Acetoacetyl-CoA. (S)-3-Hydroxybutanoyl-CoA + NADP+ <=> Acetoacetyl-CoA + NADPH + H+ (R01976, EC 1.1.1.157). Catalysed by 3-hydroxybutyryl-CoA dehydrogenase: A0U93_12460.
* 2-Oxoglutarate => Succinyl-CoA. 2-Oxoglutarate + CoA + NAD+ <=> Succinyl-CoA + CO2 + NADH + H+ (R08549, EC 1.2.1.105). Catalysed by 2-oxoglutarate dehydrogenase E1 component: sucA; dihydrolipoyl dehydrogenase: A0U93_01185, A0U93_04635; 2-oxoglutarate dehydrogenase E2 component (dihydrolipoamide succinyltransferase): A0U93_01180.
* alpha-D-Glucose 6-phosphate <=> beta-D-Fructose 6-phosphate (R02740, EC 5.3.1.9). Catalysed by transaldolase / glucose-6-phosphate isomerase: A0U93_04840.
* L-Serine => Ammonia + Pyruvate. L-Serine <=> Pyruvate + Ammonia (R00220, EC 4.3.1.17, 4.3.1.19). Catalysed by L-serine dehydratase: A0U93_06940; threonine dehydratase: A0U93_06030.
* D-Gluconic acid => 6-Phospho-D-gluconate. ATP + D-Gluconic acid <=> ADP + 6-Phospho-D-gluconate (R01737, EC 2.7.1.12). Catalysed by gluconokinase: A0U93_04810, A0U93_11305.
* Formaldehyde => Formate. S-Formylglutathione + H2O <=> Formate + Glutathione (R00527, EC 3.1.2.12). Catalysed by S-formylglutathione hydrolase: A0U93_03970.
* Formaldehyde => Formate. S-(Hydroxymethyl)glutathione + NAD+ <=> S-Formylglutathione + NADH + H+ (R06983, EC 1.1.1.284). Catalysed by S-(hydroxymethyl)glutathione dehydrogenase / alcohol dehydrogenase: A0U93_03985.
* Links beta-D-Glucose and D-Glucono-1,5-lactone. beta-D-Glucose + NAD+ <=> D-Glucono-1,5-lactone + NADH + H+ (R01520, EC 1.1.1.47). Catalysed by glucose 1-dehydrogenase: A0U93_04000.
* D-Glucono-1,5-lactone => D-Gluconic acid. D-Glucono-1,5-lactone + H2O <=> D-Gluconic acid (R01519, EC 3.1.1.17). Catalysed by gluconolactonase: A0U93_07365, A0U93_13935.
* Links beta-D-Glucose and D-Glucono-1,5-lactone. beta-D-Glucose + NADP+ <=> D-Glucono-1,5-lactone + NADPH + H+ (R01521, EC 1.1.1.47). Catalysed by glucose 1-dehydrogenase: A0U93_04000.

This pathway is Carbon metabolism - Neoasaia chiangmaiensis.
KEGG pathway nch01200
Class: Pathway map

Modules complete in this genome
* Serine biosynthesis, glycerate-3P => serine (M00020)
* Cysteine biosynthesis, serine => cysteine (M00021)
* Citrate cycle, first carbon oxidation, oxaloacetate => 2-oxoglutarate (M00010)
* Glycolysis, core module involving three-carbon compounds (M00002)
* Pentose phosphate pathway (Pentose phosphate cycle) (M00004)
* PRPP biosynthesis, ribose-5P => PRPP (M00005)
* Pentose phosphate pathway, oxidative phase, glucose-6P => ribulose-5P (M00006)
* Pentose phosphate pathway, non-oxidative phase, fructose-6P => ribose-5P (M00007)
* Entner-Doudoroff pathway, glucose-6P => glyceraldehyde-3P + pyruvate (M00008)
* Glycine cleavage system (M00621)
* Pyruvate oxidation, pyruvate => acetyl-CoA (M00307)
